Thiamine metabolism in Lactiplantibacillus plantarum
Subsystem of Lactobacillus plantarum strain FlyG20.1.4 (Tjmoutinho/Lactobacillus), a genome-scale metabolic model of Lactiplantibacillus plantarum. It holds 8 reactions and 7 genes.
The model file names no subsystems; reactions are grouped by the subsystem or pathway that their identifiers have in BiGG, VMH, KEGG or MetaCyc, so a group may be only a fragment of its pathway.

1. ATP:thiamine diphosphotransferase, EC 2.7.6.2
   ATP + Thiamin ⇌ AMP + TPP + H+  (cytosol)
   Genes: 1590_._608_._peg_._418

2. ATP:thiamin-phosphate phosphotransferase, EC 2.7.4.16
   ATP + H+ + Thiamine phosphate ⇌ ADP + TPP  (cytosol)
   Genes: 1590_._608_._peg_._314

3. Thiamin hydrolase, EC 3.5.99.2
   H2O + Thiamin → H+ + Toxopyrimidine + 4-Methyl-5--2-hydroxyethyl-thiazole  (cytosol)
   Genes: 1590_._608_._peg_._2064

4. ATP:4-amino-5-hydroxymethyl-2-methylpyrimidine 5-phosphotransferase, EC 2.7.1.49
   ATP + Toxopyrimidine ⇌ ADP + H+ + 4-Amino-5-phosphomethyl-2-methylpyrimidine  (cytosol)
   Genes: 1590_._608_._peg_._2169

5. ATP:4-amino-2-methyl-5-phosphomethylpyrimidine phosphotransferase, EC 2.7.4.7
   ATP + H+ + 4-Amino-5-phosphomethyl-2-methylpyrimidine ⇌ ADP + 4-Amino-2-methyl-5-diphosphomethylpyrimidine  (cytosol)
   Genes: 1590_._608_._peg_._2169

6. 2-methyl-4-amino-5-hydroxymethylpyrimidine-diphosphate:4-methyl-5-(2-phosphoethyl)-thiazole 2-methyl-4-aminopyridine-5-methenyltransferase, EC 2.5.1.3
   4-Methyl-5--2-phosphoethyl-thiazole + 4-Amino-2-methyl-5-diphosphomethylpyrimidine ⇌ PPi + Thiamine phosphate  (cytosol)
   Genes: 1590_._608_._peg_._2168

7. ATP:4-methyl-5-(2-hydroxyethyl)-thiazole 2-phosphotransferase, EC 2.7.1.50
   ATP + 4-Methyl-5--2-hydroxyethyl-thiazole ⇌ ADP + H+ + 4-Methyl-5--2-phosphoethyl-thiazole  (cytosol)
   Genes: 1590_._608_._peg_._2170

8. 1-Deoxy-D-xylulose-5-phosphate pyruvate-lyase (carboxylating), EC 2.2.1.7
   Pyruvate + H+ + Glyceraldehyde3-phosphate → CO2 + 1-deoxy-D-xylulose5-phosphate  (cytosol)
   Genes: 1590_._608_._peg_._1832

Genes: 1590_._608_._peg_._2168, 1590_._608_._peg_._2169, 1590_._608_._peg_._418, 1590_._608_._peg_._2064, 1590_._608_._peg_._1832, 1590_._608_._peg_._2170, 1590_._608_._peg_._314